Fructose and mannose metabolism in an organism or community that the file does not name
Subsystem of iJM658 (Fxe/biomodels), a genome-scale metabolic model of an organism or community that the file does not name. It holds 7 reactions and 8 genes.

1. 1-phosphofructokinase
   F1P + ATP -> FDP + H + ADP  (cytosol)
   Genes: CgS9114_11222

2. fructose-bisphosphate aldolase
   F1P <-> GLYAL + T3P2  (cytosol)
   Genes: CgS9114_00430

3. mannitol 2-dehydrogenase
   MNT + NAD <-> FRU + H + NADH  (cytosol)
   Genes: CgS9114_10827

4. Putative fructokinase
   bFRU + ATP -> H + F6P + ADP  (cytosol)
   Genes: CgS9114_11092

5. mannose-6-phosphate isomerase (manA)
   F6P <-> MAN6P  (cytosol)
   Genes: CgS9114_13271 or CgS9114_13281

6. phosphomannomutase (manB)
   MAN6P <-> MAN1P  (cytosol)
   Genes: CgS9114_13541

7. mannose-1-phosphate guanylyltransferase
   MAN1P + GTP + H <-> PPi + GDPMAN  (cytosol)
   Genes: CgS9114_13301

Genes: CgS9114_13271, CgS9114_13281, CgS9114_13541, CgS9114_13301, CgS9114_11222, CgS9114_00430, CgS9114_10827, CgS9114_11092